One subsystem of Generated by homology with MetaCyc database (JunGeng/Microbiota-D3), a genome-scale metabolic model of Bifidobacterium pseudocatenulatum DSM 20438 = JCM 1200 = LMG 10505: 5 reactions and 4 genes.

- IMP + H2O <-> 5-formamido-1-(5-phospho-D-ribosyl)-imidazole-4-carboxamide in the system. inosine monophosphate cyclohydrolase;IMP cyclohydrolase (EC 3.5.4.10), encoded by purH [WP_004222171.1]. Rhea 18448; KEGG R01127.
- 5-amino-1-(5-phospho-D-ribosyl)imidazole-4-carboxamide + FORMYL-THF-GLU-N <-> 5-formamido-1-(5-phospho-D-ribosyl)-imidazole-4-carboxamide + H4PteGlun in the system. phosphoribosylaminoimidazolecarboxamide formyltransferase;AICAR transformylase;aminoimidazole carboxamide ribonucleotide formyltransferase (EC 2.1.2.3), encoded by purH [WP_004222171.1]. Rhea 22195; KEGG R04560.
- N5-carboxyaminoimidazole ribonucleotide -> 5-amino-1-(5-phospho-D-ribosyl)imidazole-4-carboxylate in the system. N5-carboxyaminoimidazole ribonucleotide mutase (EC 5.4.99.18), encoded by purE [WP_004219566.1]. PMID 8117684. Rhea 13194; KEGG R07405.
- ATP + L-aspartate + 5-amino-1-(5-phospho-D-ribosyl)imidazole-4-carboxylate -> ADP + 5'-phosphoribosyl-4-(N-succinocarboxamide)-5-aminoimidazole + H+ + phosphate in the system. phosphoribosylaminoimidazole-succinocarboxamide synthase;phosphoribosylamidoimidazole-succinocarboxamide synthetase (EC 6.3.2.6), encoded by purC [WP_004219527.1]. Rhea 22628; KEGG R04591.
- 5'-phosphoribosyl-4-(N-succinocarboxamide)-5-aminoimidazole <-> 5-amino-1-(5-phospho-D-ribosyl)imidazole-4-carboxamide + fumarate in the system. adenylosuccinate lyase;SAICAR lyase;5'-phosphoribosyl-4-(N-succinocarboxamide)-5-aminoimidazole lyase (EC 4.3.2.2), encoded by purB [WP_004219483.1]. Rhea 23923; KEGG R04559.

Genes: purH, purE, purB, purC

Subsystem: inosine-5'-phosphate biosynthesis I